One subsystem of Co-Culture Model (esig626/Metabolic_Networks), a genome-scale metabolic model of an organism or community that the file does not name: 1114 reactions (part 4 of 6).
The model file names no subsystems; reactions are grouped by the subsystem or pathway that their identifiers have in BiGG, VMH, KEGG or MetaCyc, so a group may be only a fragment of its pathway.

- L-Homoserine [cytoplasm_Myeloma] + L-Methionine [extracellular] + Sodium [extracellular] <=> L-Homoserine [extracellular] + L-Methionine [cytoplasm_Myeloma] + Sodium [cytoplasm_Myeloma]. M_r1745, no gene assigned.
- L-Homoserine [cytoplasm_Myeloma] + Sodium [extracellular] + L-Tryptophan [extracellular] <=> L-Homoserine [extracellular] + Sodium [cytoplasm_Myeloma] + L-Tryptophan [cytoplasm_Myeloma]. M_r1760, no gene assigned.
- L-Homoserine [cytoplasm_Myeloma] + Sodium [extracellular] + L-Phenylalanine [extracellular] <=> L-Homoserine [extracellular] + Sodium [cytoplasm_Myeloma] + L-Phenylalanine [cytoplasm_Myeloma]. M_r1775, no gene assigned.
- L-Homoserine [cytoplasm_Myeloma] + Sodium [extracellular] + L-Tyrosine [extracellular] <=> L-Homoserine [extracellular] + Sodium [cytoplasm_Myeloma] + L-Tyrosine [cytoplasm_Myeloma]. M_r1790, no gene assigned.
- L-Homoserine [cytoplasm_Myeloma] + L-Leucine [extracellular] + Sodium [extracellular] <=> L-Homoserine [extracellular] + L-Leucine [cytoplasm_Myeloma] + Sodium [cytoplasm_Myeloma]. M_r1820, no gene assigned.
- L-Homoserine [cytoplasm_Myeloma] + Sodium [extracellular] + L-Proline [extracellular] <=> L-Homoserine [extracellular] + Sodium [cytoplasm_Myeloma] + L-Proline [cytoplasm_Myeloma]. M_r1835, no gene assigned.
- L-Homoserine [cytoplasm_Myeloma] + Sodium [extracellular] + L-Valine [extracellular] <=> L-Homoserine [extracellular] + Sodium [cytoplasm_Myeloma] + L-Valine [cytoplasm_Myeloma]. M_r1865, no gene assigned.
- L-Homoserine [cytoplasm_Myeloma] + Sodium [extracellular] + L-Threonine [extracellular] <=> L-Homoserine [extracellular] + Sodium [cytoplasm_Myeloma] + L-Threonine [cytoplasm_Myeloma]. M_r1880, no gene assigned.
- L-Homoserine [extracellular] + Sodium [extracellular] + L-Serine [cytoplasm_Myeloma] <=> L-Homoserine [cytoplasm_Myeloma] + Sodium [cytoplasm_Myeloma] + L-Serine [extracellular]. M_r1885, no gene assigned.
- L-Homoserine [extracellular] + L-Methionine [cytoplasm_Myeloma] + Sodium [extracellular] <=> L-Homoserine [cytoplasm_Myeloma] + L-Methionine [extracellular] + Sodium [cytoplasm_Myeloma]. M_r1886, no gene assigned.
- L-Homoserine [extracellular] + Sodium [extracellular] + L-Tryptophan [cytoplasm_Myeloma] <=> L-Homoserine [cytoplasm_Myeloma] + Sodium [cytoplasm_Myeloma] + L-Tryptophan [extracellular]. M_r1887, no gene assigned.
- L-Homoserine [extracellular] + Sodium [extracellular] + L-Phenylalanine [cytoplasm_Myeloma] <=> L-Homoserine [cytoplasm_Myeloma] + Sodium [cytoplasm_Myeloma] + L-Phenylalanine [extracellular]. M_r1888, no gene assigned.
- L-Homoserine [extracellular] + Sodium [extracellular] + L-Tyrosine [cytoplasm_Myeloma] <=> L-Homoserine [cytoplasm_Myeloma] + Sodium [cytoplasm_Myeloma] + L-Tyrosine [extracellular]. M_r1889, no gene assigned.
- L-Homoserine [extracellular] + L-Leucine [cytoplasm_Myeloma] + Sodium [extracellular] <=> L-Homoserine [cytoplasm_Myeloma] + L-Leucine [extracellular] + Sodium [cytoplasm_Myeloma]. M_r1891, no gene assigned.
- L-Homoserine [extracellular] + Sodium [extracellular] + L-Proline [cytoplasm_Myeloma] <=> L-Homoserine [cytoplasm_Myeloma] + Sodium [cytoplasm_Myeloma] + L-Proline [extracellular]. M_r1892, no gene assigned.
- L-Homoserine [extracellular] + Sodium [extracellular] + L-Valine [cytoplasm_Myeloma] <=> L-Homoserine [cytoplasm_Myeloma] + Sodium [cytoplasm_Myeloma] + L-Valine [extracellular]. M_r1894, no gene assigned.
- L-Homoserine [extracellular] + Sodium [extracellular] + L-Threonine [cytoplasm_Myeloma] <=> L-Homoserine [cytoplasm_Myeloma] + Sodium [cytoplasm_Myeloma] + L-Threonine [extracellular]. M_r1895, no gene assigned.
- L-Homoserine [extracellular] + L-Isoleucine [cytoplasm_Myeloma] + Sodium [extracellular] <=> L-Homoserine [cytoplasm_Myeloma] + L-Isoleucine [extracellular] + Sodium [cytoplasm_Myeloma]. M_r1896, no gene assigned.
- L-Homoserine [cytoplasm_Myeloma] + L-Isoleucine [extracellular] + Sodium [extracellular] <=> L-Homoserine [extracellular] + L-Isoleucine [cytoplasm_Myeloma] + Sodium [cytoplasm_Myeloma]. M_r1911, no gene assigned.
- L-Homoserine [extracellular] + L-Lysine [cytoplasm_Myeloma] + Sodium [extracellular] <=> L-Homoserine [cytoplasm_Myeloma] + L-Lysine [extracellular] + Sodium [cytoplasm_Myeloma]. M_r1982, no gene assigned.
- L-Homoserine [extracellular] + Sodium [extracellular] + Ornithine [cytoplasm_Myeloma] <=> L-Homoserine [cytoplasm_Myeloma] + Sodium [cytoplasm_Myeloma] + Ornithine [extracellular]. M_r1984, no gene assigned.
- L-Homoserine [cytoplasm_Myeloma] + L-Lysine [extracellular] <=> L-Homoserine [extracellular] + L-Lysine [cytoplasm_Myeloma]. M_r2006, no gene assigned.
- L-Homoserine [cytoplasm_Myeloma] + Ornithine [extracellular] <=> L-Homoserine [extracellular] + Ornithine [cytoplasm_Myeloma]. M_r2038, no gene assigned.
- L-Homoserine [extracellular] <=> L-Homoserine [cytoplasm_Myeloma]. M_r2535, no gene assigned.
- Sodium [extracellular] + Ornithine [cytoplasm_Myeloma] + L-Serine [extracellular] <=> Sodium [cytoplasm_Myeloma] + Ornithine [extracellular] + L-Serine [cytoplasm_Myeloma]. M_r1929, no gene assigned.
- L-Methionine [extracellular] + Sodium [extracellular] + Ornithine [cytoplasm_Myeloma] <=> L-Methionine [cytoplasm_Myeloma] + Sodium [cytoplasm_Myeloma] + Ornithine [extracellular]. M_r1934, no gene assigned.
- L-Methionine [extracellular] + Sodium [extracellular] <=> L-Methionine [cytoplasm_Myeloma] + Sodium [cytoplasm_Myeloma]. M_METt4, no gene assigned.
- L-Methionine [extracellular] <=> L-Methionine [cytoplasm_Myeloma]. M_METtec, no gene assigned.
- L-Methionine [cytoplasm_Myeloma] + L-Serine [extracellular] <=> L-Methionine [extracellular] + L-Serine [cytoplasm_Myeloma]. M_r1585, no gene assigned.
- L-Methionine [extracellular] + L-Tryptophan [cytoplasm_Myeloma] <=> L-Methionine [cytoplasm_Myeloma] + L-Tryptophan [extracellular]. M_r1597, no gene assigned.
- L-Methionine [extracellular] + L-Phenylalanine [cytoplasm_Myeloma] <=> L-Methionine [cytoplasm_Myeloma] + L-Phenylalanine [extracellular]. M_r1598, no gene assigned.
- L-Methionine [extracellular] + L-Tyrosine [cytoplasm_Myeloma] <=> L-Methionine [cytoplasm_Myeloma] + L-Tyrosine [extracellular]. M_r1599, no gene assigned.
- L-Methionine [extracellular] + L-Proline [cytoplasm_Myeloma] <=> L-Methionine [cytoplasm_Myeloma] + L-Proline [extracellular]. M_r1602, no gene assigned.
- L-Methionine [extracellular] + L-Valine [cytoplasm_Myeloma] <=> L-Methionine [cytoplasm_Myeloma] + L-Valine [extracellular]. M_r1604, no gene assigned.
- L-Methionine [extracellular] + L-Threonine [cytoplasm_Myeloma] <=> L-Methionine [cytoplasm_Myeloma] + L-Threonine [extracellular]. M_r1605, no gene assigned.
- L-Methionine [cytoplasm_Myeloma] + Sodium [extracellular] + L-Serine [extracellular] <=> L-Methionine [extracellular] + Sodium [cytoplasm_Myeloma] + L-Serine [cytoplasm_Myeloma]. M_r1720, no gene assigned.
- L-Methionine [extracellular] + Sodium [extracellular] + L-Serine [cytoplasm_Myeloma] <=> L-Methionine [cytoplasm_Myeloma] + Sodium [cytoplasm_Myeloma] + L-Serine [extracellular]. M_r1735, no gene assigned.
- L-Methionine [extracellular] + Sodium [extracellular] + L-Tryptophan [cytoplasm_Myeloma] <=> L-Methionine [cytoplasm_Myeloma] + Sodium [cytoplasm_Myeloma] + L-Tryptophan [extracellular]. M_r1736, no gene assigned.
- L-Methionine [extracellular] + Sodium [extracellular] + L-Phenylalanine [cytoplasm_Myeloma] <=> L-Methionine [cytoplasm_Myeloma] + Sodium [cytoplasm_Myeloma] + L-Phenylalanine [extracellular]. M_r1737, no gene assigned.
- L-Methionine [extracellular] + Sodium [extracellular] + L-Tyrosine [cytoplasm_Myeloma] <=> L-Methionine [cytoplasm_Myeloma] + Sodium [cytoplasm_Myeloma] + L-Tyrosine [extracellular]. M_r1738, no gene assigned.
- L-Leucine [cytoplasm_Myeloma] + L-Methionine [extracellular] + Sodium [extracellular] <=> L-Leucine [extracellular] + L-Methionine [cytoplasm_Myeloma] + Sodium [cytoplasm_Myeloma]. M_r1740, no gene assigned.
- L-Leucine [cytoplasm_Myeloma] + L-Serine [extracellular] <=> L-Leucine [extracellular] + L-Serine [cytoplasm_Myeloma]. M_r1590, no gene assigned.
- L-Leucine [cytoplasm_Myeloma] + L-Tryptophan [extracellular] <=> L-Leucine [extracellular] + L-Tryptophan [cytoplasm_Myeloma]. M_r1611, no gene assigned.
- L-Leucine [cytoplasm_Myeloma] + L-Phenylalanine [extracellular] <=> L-Leucine [extracellular] + L-Phenylalanine [cytoplasm_Myeloma]. M_r1620, no gene assigned.
- L-Leucine [cytoplasm_Myeloma] + L-Tyrosine [extracellular] <=> L-Leucine [extracellular] + L-Tyrosine [cytoplasm_Myeloma]. M_r1628, no gene assigned.
- L-Leucine [extracellular] + L-Proline [cytoplasm_Myeloma] <=> L-Leucine [cytoplasm_Myeloma] + L-Proline [extracellular]. M_r1642, no gene assigned.
- L-Leucine [extracellular] + L-Valine [cytoplasm_Myeloma] <=> L-Leucine [cytoplasm_Myeloma] + L-Valine [extracellular]. M_r1644, no gene assigned.
- L-Leucine [extracellular] + L-Threonine [cytoplasm_Myeloma] <=> L-Leucine [cytoplasm_Myeloma] + L-Threonine [extracellular]. M_r1645, no gene assigned.
- L-Leucine [cytoplasm_Myeloma] + Sodium [extracellular] + L-Serine [extracellular] <=> L-Leucine [extracellular] + Sodium [cytoplasm_Myeloma] + L-Serine [cytoplasm_Myeloma]. M_r1725, no gene assigned.
- L-Leucine [cytoplasm_Myeloma] + Sodium [extracellular] + L-Tryptophan [extracellular] <=> L-Leucine [extracellular] + Sodium [cytoplasm_Myeloma] + L-Tryptophan [cytoplasm_Myeloma]. M_r1755, no gene assigned.
- L-Leucine [cytoplasm_Myeloma] + Sodium [extracellular] + L-Phenylalanine [extracellular] <=> L-Leucine [extracellular] + Sodium [cytoplasm_Myeloma] + L-Phenylalanine [cytoplasm_Myeloma]. M_r1770, no gene assigned.
- L-Leucine [cytoplasm_Myeloma] + Sodium [extracellular] + L-Tyrosine [extracellular] <=> L-Leucine [extracellular] + Sodium [cytoplasm_Myeloma] + L-Tyrosine [cytoplasm_Myeloma]. M_r1785, no gene assigned.
- L-Leucine [extracellular] + Sodium [extracellular] + L-Serine [cytoplasm_Myeloma] <=> L-Leucine [cytoplasm_Myeloma] + Sodium [cytoplasm_Myeloma] + L-Serine [extracellular]. M_r1810, no gene assigned.
- L-Leucine [extracellular] + L-Methionine [cytoplasm_Myeloma] + Sodium [extracellular] <=> L-Leucine [cytoplasm_Myeloma] + L-Methionine [extracellular] + Sodium [cytoplasm_Myeloma]. M_r1811, no gene assigned.
- L-Leucine [extracellular] + Sodium [extracellular] + L-Tryptophan [cytoplasm_Myeloma] <=> L-Leucine [cytoplasm_Myeloma] + Sodium [cytoplasm_Myeloma] + L-Tryptophan [extracellular]. M_r1812, no gene assigned.
- L-Leucine [extracellular] + Sodium [extracellular] + L-Phenylalanine [cytoplasm_Myeloma] <=> L-Leucine [cytoplasm_Myeloma] + Sodium [cytoplasm_Myeloma] + L-Phenylalanine [extracellular]. M_r1813, no gene assigned.
- L-Leucine [extracellular] + Sodium [extracellular] + L-Tyrosine [cytoplasm_Myeloma] <=> L-Leucine [cytoplasm_Myeloma] + Sodium [cytoplasm_Myeloma] + L-Tyrosine [extracellular]. M_r1814, no gene assigned.
- L-Leucine [extracellular] + Sodium [extracellular] + L-Proline [cytoplasm_Myeloma] <=> L-Leucine [cytoplasm_Myeloma] + Sodium [cytoplasm_Myeloma] + L-Proline [extracellular]. M_r1816, no gene assigned.
- L-Leucine [extracellular] + Sodium [extracellular] + L-Valine [cytoplasm_Myeloma] <=> L-Leucine [cytoplasm_Myeloma] + Sodium [cytoplasm_Myeloma] + L-Valine [extracellular]. M_r1818, no gene assigned.
- L-Leucine [extracellular] + Sodium [extracellular] + L-Threonine [cytoplasm_Myeloma] <=> L-Leucine [cytoplasm_Myeloma] + Sodium [cytoplasm_Myeloma] + L-Threonine [extracellular]. M_r1819, no gene assigned.
- L-Isoleucine [cytoplasm_Myeloma] + L-Leucine [extracellular] + Sodium [extracellular] <=> L-Isoleucine [extracellular] + L-Leucine [cytoplasm_Myeloma] + Sodium [cytoplasm_Myeloma]. M_r1821, no gene assigned.
- L-Isoleucine [cytoplasm_Myeloma] + Sodium [extracellular] + L-Serine [extracellular] <=> L-Isoleucine [extracellular] + Sodium [cytoplasm_Myeloma] + L-Serine [cytoplasm_Myeloma]. M_r1731, no gene assigned.
- L-Isoleucine [cytoplasm_Myeloma] + L-Methionine [extracellular] + Sodium [extracellular] <=> L-Isoleucine [extracellular] + L-Methionine [cytoplasm_Myeloma] + Sodium [cytoplasm_Myeloma]. M_r1746, no gene assigned.
- L-Isoleucine [cytoplasm_Myeloma] + Sodium [extracellular] + L-Tryptophan [extracellular] <=> L-Isoleucine [extracellular] + Sodium [cytoplasm_Myeloma] + L-Tryptophan [cytoplasm_Myeloma]. M_r1761, no gene assigned.
- L-Isoleucine [cytoplasm_Myeloma] + Sodium [extracellular] + L-Phenylalanine [extracellular] <=> L-Isoleucine [extracellular] + Sodium [cytoplasm_Myeloma] + L-Phenylalanine [cytoplasm_Myeloma]. M_r1776, no gene assigned.
- L-Isoleucine [cytoplasm_Myeloma] + Sodium [extracellular] + L-Tyrosine [extracellular] <=> L-Isoleucine [extracellular] + Sodium [cytoplasm_Myeloma] + L-Tyrosine [cytoplasm_Myeloma]. M_r1791, no gene assigned.
- L-Isoleucine [cytoplasm_Myeloma] + Sodium [extracellular] + L-Proline [extracellular] <=> L-Isoleucine [extracellular] + Sodium [cytoplasm_Myeloma] + L-Proline [cytoplasm_Myeloma]. M_r1836, no gene assigned.
- L-Isoleucine [cytoplasm_Myeloma] + Sodium [extracellular] + L-Valine [extracellular] <=> L-Isoleucine [extracellular] + Sodium [cytoplasm_Myeloma] + L-Valine [cytoplasm_Myeloma]. M_r1866, no gene assigned.
- L-Isoleucine [cytoplasm_Myeloma] + Sodium [extracellular] + L-Threonine [extracellular] <=> L-Isoleucine [extracellular] + Sodium [cytoplasm_Myeloma] + L-Threonine [cytoplasm_Myeloma]. M_r1881, no gene assigned.
- L-Isoleucine [extracellular] + Sodium [extracellular] + L-Serine [cytoplasm_Myeloma] <=> L-Isoleucine [cytoplasm_Myeloma] + Sodium [cytoplasm_Myeloma] + L-Serine [extracellular]. M_r1900, no gene assigned.
- L-Isoleucine [extracellular] + L-Methionine [cytoplasm_Myeloma] + Sodium [extracellular] <=> L-Isoleucine [cytoplasm_Myeloma] + L-Methionine [extracellular] + Sodium [cytoplasm_Myeloma]. M_r1901, no gene assigned.
- L-Isoleucine [extracellular] + Sodium [extracellular] + L-Tryptophan [cytoplasm_Myeloma] <=> L-Isoleucine [cytoplasm_Myeloma] + Sodium [cytoplasm_Myeloma] + L-Tryptophan [extracellular]. M_r1902, no gene assigned.
- L-Isoleucine [extracellular] + Sodium [extracellular] + L-Phenylalanine [cytoplasm_Myeloma] <=> L-Isoleucine [cytoplasm_Myeloma] + Sodium [cytoplasm_Myeloma] + L-Phenylalanine [extracellular]. M_r1903, no gene assigned.
- L-Isoleucine [extracellular] + Sodium [extracellular] + L-Tyrosine [cytoplasm_Myeloma] <=> L-Isoleucine [cytoplasm_Myeloma] + Sodium [cytoplasm_Myeloma] + L-Tyrosine [extracellular]. M_r1904, no gene assigned.
- L-Isoleucine [extracellular] + L-Leucine [cytoplasm_Myeloma] + Sodium [extracellular] <=> L-Isoleucine [cytoplasm_Myeloma] + L-Leucine [extracellular] + Sodium [cytoplasm_Myeloma]. M_r1906, no gene assigned.
- L-Isoleucine [extracellular] + Sodium [extracellular] + L-Proline [cytoplasm_Myeloma] <=> L-Isoleucine [cytoplasm_Myeloma] + Sodium [cytoplasm_Myeloma] + L-Proline [extracellular]. M_r1907, no gene assigned.
- L-Isoleucine [extracellular] + Sodium [extracellular] + L-Valine [cytoplasm_Myeloma] <=> L-Isoleucine [cytoplasm_Myeloma] + Sodium [cytoplasm_Myeloma] + L-Valine [extracellular]. M_r1909, no gene assigned.
- L-Isoleucine [extracellular] + Sodium [extracellular] + L-Threonine [cytoplasm_Myeloma] <=> L-Isoleucine [cytoplasm_Myeloma] + Sodium [cytoplasm_Myeloma] + L-Threonine [extracellular]. M_r1910, no gene assigned.
- L-Isoleucine [extracellular] + L-Lysine [cytoplasm_Myeloma] + Sodium [extracellular] <=> L-Isoleucine [cytoplasm_Myeloma] + L-Lysine [extracellular] + Sodium [cytoplasm_Myeloma]. M_r1987, no gene assigned.
- L-Isoleucine [extracellular] + Sodium [extracellular] + Ornithine [cytoplasm_Myeloma] <=> L-Isoleucine [cytoplasm_Myeloma] + Sodium [cytoplasm_Myeloma] + Ornithine [extracellular]. M_r1989, no gene assigned.
- L-Isoleucine [cytoplasm_Myeloma] + L-Lysine [extracellular] <=> L-Isoleucine [extracellular] + L-Lysine [cytoplasm_Myeloma]. M_r2007, no gene assigned.
- L-Isoleucine [cytoplasm_Myeloma] + Ornithine [extracellular] <=> L-Isoleucine [extracellular] + Ornithine [cytoplasm_Myeloma]. M_r2039, no gene assigned.
- Sodium [extracellular] + Ornithine [cytoplasm_Myeloma] + L-Tryptophan [extracellular] <=> Sodium [cytoplasm_Myeloma] + Ornithine [extracellular] + L-Tryptophan [cytoplasm_Myeloma]. M_r1939, no gene assigned.
- Sodium [extracellular] + Ornithine [cytoplasm_Myeloma] + L-Phenylalanine [extracellular] <=> Sodium [cytoplasm_Myeloma] + Ornithine [extracellular] + L-Phenylalanine [cytoplasm_Myeloma]. M_r1944, no gene assigned.
- Sodium [extracellular] + Ornithine [cytoplasm_Myeloma] + L-Tyrosine [extracellular] <=> Sodium [cytoplasm_Myeloma] + Ornithine [extracellular] + L-Tyrosine [cytoplasm_Myeloma]. M_r1949, no gene assigned.
- L-Leucine [extracellular] + Sodium [extracellular] + Ornithine [cytoplasm_Myeloma] <=> L-Leucine [cytoplasm_Myeloma] + Sodium [cytoplasm_Myeloma] + Ornithine [extracellular]. M_r1959, no gene assigned.
- L-Leucine [cytoplasm_Myeloma] + Sodium [extracellular] + L-Proline [extracellular] <=> L-Leucine [extracellular] + Sodium [cytoplasm_Myeloma] + L-Proline [cytoplasm_Myeloma]. M_r1831, no gene assigned.
- L-Leucine [cytoplasm_Myeloma] + Sodium [extracellular] + L-Valine [extracellular] <=> L-Leucine [extracellular] + Sodium [cytoplasm_Myeloma] + L-Valine [cytoplasm_Myeloma]. M_r1861, no gene assigned.
- L-Leucine [cytoplasm_Myeloma] + Sodium [extracellular] + L-Threonine [extracellular] <=> L-Leucine [extracellular] + Sodium [cytoplasm_Myeloma] + L-Threonine [cytoplasm_Myeloma]. M_r1876, no gene assigned.
- L-Leucine [extracellular] + L-Lysine [cytoplasm_Myeloma] + Sodium [extracellular] <=> L-Leucine [cytoplasm_Myeloma] + L-Lysine [extracellular] + Sodium [cytoplasm_Myeloma]. M_r1957, no gene assigned.
- L-Leucine [cytoplasm_Myeloma] + L-Lysine [extracellular] <=> L-Leucine [extracellular] + L-Lysine [cytoplasm_Myeloma]. M_r2001, no gene assigned.
- L-Leucine [cytoplasm_Myeloma] + Ornithine [extracellular] <=> L-Leucine [extracellular] + Ornithine [cytoplasm_Myeloma]. M_ORNLEUrBATtc, no gene assigned.
- L Kynurenine C10H12N2O3 [extracellular] + L-Leucine [cytoplasm_Myeloma] <=> L Kynurenine C10H12N2O3 [cytoplasm_Myeloma] + L-Leucine [extracellular]. M_LKYNRtr3, no gene assigned.
- L Kynurenine C10H12N2O3 [extracellular] <=> L Kynurenine C10H12N2O3 [cytoplasm_Myeloma]. M_LKYNRtr, no gene assigned.
- L Kynurenine C10H12N2O3 [extracellular] + L-Phenylalanine [cytoplasm_Myeloma] <=> L Kynurenine C10H12N2O3 [cytoplasm_Myeloma] + L-Phenylalanine [extracellular]. M_LKYNRtr2, no gene assigned.
- Sodium [extracellular] + L-Phenylalanine [extracellular] <=> Sodium [cytoplasm_Myeloma] + L-Phenylalanine [cytoplasm_Myeloma]. M_PHEt4, no gene assigned.
- L-Phenylalanine [extracellular] <=> L-Phenylalanine [cytoplasm_Myeloma]. M_PHEtec, no gene assigned.
- H+ [cytoplasm_Myeloma] + L-Phenylalanine [cytoplasm_Myeloma] <=> H+ [mitochondrion_Myeloma] + L-Phenylalanine [mitochondrion_Myeloma]. M_r1455, no gene assigned.
- H+ [cytoplasm_Myeloma] + L-Phenylalanine [mitochondrion_Myeloma] <=> H+ [mitochondrion_Myeloma] + L-Phenylalanine [cytoplasm_Myeloma]. M_r1456, no gene assigned.
- L-Phenylalanine [cytoplasm_Myeloma] + L-Serine [extracellular] <=> L-Phenylalanine [extracellular] + L-Serine [cytoplasm_Myeloma]. M_r1587, no gene assigned.
- L-Phenylalanine [cytoplasm_Myeloma] + L-Tryptophan [extracellular] <=> L-Phenylalanine [extracellular] + L-Tryptophan [cytoplasm_Myeloma]. M_r1608, no gene assigned.
- L-Phenylalanine [extracellular] + L-Tyrosine [cytoplasm_Myeloma] <=> L-Phenylalanine [cytoplasm_Myeloma] + L-Tyrosine [extracellular]. M_r1618, no gene assigned.
- L-Phenylalanine [extracellular] + L-Proline [cytoplasm_Myeloma] <=> L-Phenylalanine [cytoplasm_Myeloma] + L-Proline [extracellular]. M_r1621, no gene assigned.
- L-Phenylalanine [extracellular] + L-Valine [cytoplasm_Myeloma] <=> L-Phenylalanine [cytoplasm_Myeloma] + L-Valine [extracellular]. M_r1623, no gene assigned.
- L-Phenylalanine [extracellular] + L-Threonine [cytoplasm_Myeloma] <=> L-Phenylalanine [cytoplasm_Myeloma] + L-Threonine [extracellular]. M_r1624, no gene assigned.
- Sodium [extracellular] + L-Phenylalanine [cytoplasm_Myeloma] + L-Serine [extracellular] <=> Sodium [cytoplasm_Myeloma] + L-Phenylalanine [extracellular] + L-Serine [cytoplasm_Myeloma]. M_r1722, no gene assigned.
- Sodium [extracellular] + L-Phenylalanine [cytoplasm_Myeloma] + L-Tryptophan [extracellular] <=> Sodium [cytoplasm_Myeloma] + L-Phenylalanine [extracellular] + L-Tryptophan [cytoplasm_Myeloma]. M_r1752, no gene assigned.
- Sodium [extracellular] + L-Phenylalanine [extracellular] + L-Serine [cytoplasm_Myeloma] <=> Sodium [cytoplasm_Myeloma] + L-Phenylalanine [cytoplasm_Myeloma] + L-Serine [extracellular]. M_r1765, no gene assigned.
- L-Methionine [cytoplasm_Myeloma] + Sodium [extracellular] + L-Phenylalanine [extracellular] <=> L-Methionine [extracellular] + Sodium [cytoplasm_Myeloma] + L-Phenylalanine [cytoplasm_Myeloma]. M_r1766, no gene assigned.
- L-Methionine [extracellular] + Sodium [extracellular] + L-Proline [cytoplasm_Myeloma] <=> L-Methionine [cytoplasm_Myeloma] + Sodium [cytoplasm_Myeloma] + L-Proline [extracellular]. M_r1741, no gene assigned.
- L-Methionine [extracellular] + Sodium [extracellular] + L-Valine [cytoplasm_Myeloma] <=> L-Methionine [cytoplasm_Myeloma] + Sodium [cytoplasm_Myeloma] + L-Valine [extracellular]. M_r1743, no gene assigned.
- L-Methionine [extracellular] + Sodium [extracellular] + L-Threonine [cytoplasm_Myeloma] <=> L-Methionine [cytoplasm_Myeloma] + Sodium [cytoplasm_Myeloma] + L-Threonine [extracellular]. M_r1744, no gene assigned.
- L-Methionine [cytoplasm_Myeloma] + Sodium [extracellular] + L-Tryptophan [extracellular] <=> L-Methionine [extracellular] + Sodium [cytoplasm_Myeloma] + L-Tryptophan [cytoplasm_Myeloma]. M_r1751, no gene assigned.
- L-Methionine [cytoplasm_Myeloma] + Sodium [extracellular] + L-Tyrosine [extracellular] <=> L-Methionine [extracellular] + Sodium [cytoplasm_Myeloma] + L-Tyrosine [cytoplasm_Myeloma]. M_r1781, no gene assigned.
- L-Methionine [cytoplasm_Myeloma] + Sodium [extracellular] + L-Proline [extracellular] <=> L-Methionine [extracellular] + Sodium [cytoplasm_Myeloma] + L-Proline [cytoplasm_Myeloma]. M_r1826, no gene assigned.
- L-Methionine [cytoplasm_Myeloma] + Sodium [extracellular] + L-Valine [extracellular] <=> L-Methionine [extracellular] + Sodium [cytoplasm_Myeloma] + L-Valine [cytoplasm_Myeloma]. M_r1856, no gene assigned.
- L-Methionine [cytoplasm_Myeloma] + Sodium [extracellular] + L-Threonine [extracellular] <=> L-Methionine [extracellular] + Sodium [cytoplasm_Myeloma] + L-Threonine [cytoplasm_Myeloma]. M_r1871, no gene assigned.
- L-Lysine [cytoplasm_Myeloma] + L-Methionine [extracellular] + Sodium [extracellular] <=> L-Lysine [extracellular] + L-Methionine [cytoplasm_Myeloma] + Sodium [cytoplasm_Myeloma]. M_r1932, no gene assigned.
- L-Lysine [cytoplasm_Myeloma] + Sodium [extracellular] + L-Tryptophan [extracellular] <=> L-Lysine [extracellular] + Sodium [cytoplasm_Myeloma] + L-Tryptophan [cytoplasm_Myeloma]. M_r1937, no gene assigned.
- L-Lysine [cytoplasm_Myeloma] + Sodium [extracellular] + L-Phenylalanine [extracellular] <=> L-Lysine [extracellular] + Sodium [cytoplasm_Myeloma] + L-Phenylalanine [cytoplasm_Myeloma]. M_r1942, no gene assigned.
- L-Lysine [cytoplasm_Myeloma] + Sodium [extracellular] + L-Tyrosine [extracellular] <=> L-Lysine [extracellular] + Sodium [cytoplasm_Myeloma] + L-Tyrosine [cytoplasm_Myeloma]. M_r1947, no gene assigned.
- L-Lysine [cytoplasm_Myeloma] + Sodium [extracellular] + L-Proline [extracellular] <=> L-Lysine [extracellular] + Sodium [cytoplasm_Myeloma] + L-Proline [cytoplasm_Myeloma]. M_r1962, no gene assigned.
- L-Lysine [cytoplasm_Myeloma] + Sodium [extracellular] + L-Valine [extracellular] <=> L-Lysine [extracellular] + Sodium [cytoplasm_Myeloma] + L-Valine [cytoplasm_Myeloma]. M_r1972, no gene assigned.
- L-Lysine [cytoplasm_Myeloma] + Sodium [extracellular] + L-Threonine [extracellular] <=> L-Lysine [extracellular] + Sodium [cytoplasm_Myeloma] + L-Threonine [cytoplasm_Myeloma]. M_r1977, no gene assigned.
- L-Lysine [extracellular] + L-Serine [cytoplasm_Myeloma] <=> L-Lysine [cytoplasm_Myeloma] + L-Serine [extracellular]. M_r1995, no gene assigned.
- L-Lysine [extracellular] + L-Methionine [cytoplasm_Myeloma] <=> L-Lysine [cytoplasm_Myeloma] + L-Methionine [extracellular]. M_r1996, no gene assigned.
- L-Lysine [extracellular] + L-Tryptophan [cytoplasm_Myeloma] <=> L-Lysine [cytoplasm_Myeloma] + L-Tryptophan [extracellular]. M_r1997, no gene assigned.
- L-Lysine [extracellular] + L-Phenylalanine [cytoplasm_Myeloma] <=> L-Lysine [cytoplasm_Myeloma] + L-Phenylalanine [extracellular]. M_r1998, no gene assigned.
- L-Lysine [extracellular] + L-Tyrosine [cytoplasm_Myeloma] <=> L-Lysine [cytoplasm_Myeloma] + L-Tyrosine [extracellular]. M_r1999, no gene assigned.
- L-Lysine [extracellular] + L-Proline [cytoplasm_Myeloma] <=> L-Lysine [cytoplasm_Myeloma] + L-Proline [extracellular]. M_r2002, no gene assigned.
- L-Lysine [extracellular] + L-Valine [cytoplasm_Myeloma] <=> L-Lysine [cytoplasm_Myeloma] + L-Valine [extracellular]. M_r2004, no gene assigned.
- L-Lysine [extracellular] + L-Threonine [cytoplasm_Myeloma] <=> L-Lysine [cytoplasm_Myeloma] + L-Threonine [extracellular]. M_r2005, no gene assigned.
- H+ [cytoplasm_Myeloma] + L-Lysine [cytoplasm_Myeloma] + Ornithine [mitochondrion_Myeloma] <=> H+ [mitochondrion_Myeloma] + L-Lysine [mitochondrion_Myeloma] + Ornithine [cytoplasm_Myeloma]. M_r2403, no gene assigned.
- Sodium [extracellular] + Ornithine [cytoplasm_Myeloma] + L-Proline [extracellular] <=> Sodium [cytoplasm_Myeloma] + Ornithine [extracellular] + L-Proline [cytoplasm_Myeloma]. M_r1964, no gene assigned.
- Sodium [extracellular] + Ornithine [cytoplasm_Myeloma] + L-Valine [extracellular] <=> Sodium [cytoplasm_Myeloma] + Ornithine [extracellular] + L-Valine [cytoplasm_Myeloma]. M_r1974, no gene assigned.
- Sodium [extracellular] + Ornithine [cytoplasm_Myeloma] + L-Threonine [extracellular] <=> Sodium [cytoplasm_Myeloma] + Ornithine [extracellular] + L-Threonine [cytoplasm_Myeloma]. M_r1979, no gene assigned.
- Ornithine [extracellular] + L-Serine [cytoplasm_Myeloma] <=> Ornithine [cytoplasm_Myeloma] + L-Serine [extracellular]. M_r2027, no gene assigned.
- L-Methionine [cytoplasm_Myeloma] + Ornithine [extracellular] <=> L-Methionine [extracellular] + Ornithine [cytoplasm_Myeloma]. M_r2028, no gene assigned.
- Ornithine [extracellular] + L-Tryptophan [cytoplasm_Myeloma] <=> Ornithine [cytoplasm_Myeloma] + L-Tryptophan [extracellular]. M_r2029, no gene assigned.
- Ornithine [extracellular] + L-Phenylalanine [cytoplasm_Myeloma] <=> Ornithine [cytoplasm_Myeloma] + L-Phenylalanine [extracellular]. M_r2030, no gene assigned.
- Ornithine [extracellular] + L-Tyrosine [cytoplasm_Myeloma] <=> Ornithine [cytoplasm_Myeloma] + L-Tyrosine [extracellular]. M_r2031, no gene assigned.
- Ornithine [extracellular] + L-Proline [cytoplasm_Myeloma] <=> Ornithine [cytoplasm_Myeloma] + L-Proline [extracellular]. M_r2034, no gene assigned.
- Ornithine [extracellular] + L-Valine [cytoplasm_Myeloma] <=> Ornithine [cytoplasm_Myeloma] + L-Valine [extracellular]. M_r2036, no gene assigned.
- Ornithine [extracellular] + L-Threonine [cytoplasm_Myeloma] <=> Ornithine [cytoplasm_Myeloma] + L-Threonine [extracellular]. M_r2037, no gene assigned.
- Sodium [extracellular] + L-Serine [extracellular] + L-Threonine [cytoplasm_Myeloma] <=> Sodium [cytoplasm_Myeloma] + L-Serine [cytoplasm_Myeloma] + L-Threonine [extracellular]. M_SERTHRNaEx, no gene assigned.
- Sodium [extracellular] + L-Serine [extracellular] <=> Sodium [cytoplasm_Myeloma] + L-Serine [cytoplasm_Myeloma]. M_SERt4, no gene assigned.
- H+ [cytoplasm_Myeloma] + 2 Sodium [extracellular] + L-Serine [extracellular] <=> H+ [extracellular] + 2 Sodium [cytoplasm_Myeloma] + L-Serine [cytoplasm_Myeloma]. M_SERtN1, no gene assigned.
- Sodium [extracellular] + L-Serine [cytoplasm_Myeloma] + L-Threonine [extracellular] <=> Sodium [cytoplasm_Myeloma] + L-Serine [extracellular] + L-Threonine [cytoplasm_Myeloma]. M_THRSERNaEx, no gene assigned.
- L-Serine [extracellular] + L-Tryptophan [cytoplasm_Myeloma] <=> L-Serine [cytoplasm_Myeloma] + L-Tryptophan [extracellular]. M_r1586, no gene assigned.
- L-Serine [cytoplasm_Myeloma] <=> L-Serine [mitochondrion_Myeloma]. M_r1435, no gene assigned.
- L-Serine [extracellular] + L-Tyrosine [cytoplasm_Myeloma] <=> L-Serine [cytoplasm_Myeloma] + L-Tyrosine [extracellular]. M_r1588, no gene assigned.
- L-Proline [cytoplasm_Myeloma] + L-Serine [extracellular] <=> L-Proline [extracellular] + L-Serine [cytoplasm_Myeloma]. M_r1591, no gene assigned.
- L-Proline [cytoplasm_Myeloma] + L-Tryptophan [extracellular] <=> L-Proline [extracellular] + L-Tryptophan [cytoplasm_Myeloma]. M_r1612, no gene assigned.
- L-Proline [cytoplasm_Myeloma] + L-Tyrosine [extracellular] <=> L-Proline [extracellular] + L-Tyrosine [cytoplasm_Myeloma]. M_r1629, no gene assigned.
- L-Proline [extracellular] + L-Valine [cytoplasm_Myeloma] <=> L-Proline [cytoplasm_Myeloma] + L-Valine [extracellular]. M_r1649, no gene assigned.
- L-Proline [extracellular] + L-Threonine [cytoplasm_Myeloma] <=> L-Proline [cytoplasm_Myeloma] + L-Threonine [extracellular]. M_r1650, no gene assigned.
- Sodium [extracellular] + L-Proline [cytoplasm_Myeloma] + L-Serine [extracellular] <=> Sodium [cytoplasm_Myeloma] + L-Proline [extracellular] + L-Serine [cytoplasm_Myeloma]. M_r1726, no gene assigned.
- Sodium [extracellular] + L-Proline [cytoplasm_Myeloma] + L-Tryptophan [extracellular] <=> Sodium [cytoplasm_Myeloma] + L-Proline [extracellular] + L-Tryptophan [cytoplasm_Myeloma]. M_r1756, no gene assigned.
- Sodium [extracellular] + L-Phenylalanine [extracellular] + L-Proline [cytoplasm_Myeloma] <=> Sodium [cytoplasm_Myeloma] + L-Phenylalanine [cytoplasm_Myeloma] + L-Proline [extracellular]. M_r1771, no gene assigned.
- Sodium [extracellular] + L-Phenylalanine [extracellular] + L-Tryptophan [cytoplasm_Myeloma] <=> Sodium [cytoplasm_Myeloma] + L-Phenylalanine [cytoplasm_Myeloma] + L-Tryptophan [extracellular]. M_r1767, no gene assigned.
- Sodium [extracellular] + L-Phenylalanine [extracellular] + L-Tyrosine [cytoplasm_Myeloma] <=> Sodium [cytoplasm_Myeloma] + L-Phenylalanine [cytoplasm_Myeloma] + L-Tyrosine [extracellular]. M_r1768, no gene assigned.
- Sodium [extracellular] + L-Phenylalanine [extracellular] + L-Valine [cytoplasm_Myeloma] <=> Sodium [cytoplasm_Myeloma] + L-Phenylalanine [cytoplasm_Myeloma] + L-Valine [extracellular]. M_r1773, no gene assigned.
- Sodium [extracellular] + L-Phenylalanine [extracellular] + L-Threonine [cytoplasm_Myeloma] <=> Sodium [cytoplasm_Myeloma] + L-Phenylalanine [cytoplasm_Myeloma] + L-Threonine [extracellular]. M_r1774, no gene assigned.
- Sodium [extracellular] + L-Phenylalanine [cytoplasm_Myeloma] + L-Tyrosine [extracellular] <=> Sodium [cytoplasm_Myeloma] + L-Phenylalanine [extracellular] + L-Tyrosine [cytoplasm_Myeloma]. M_r1783, no gene assigned.
- Sodium [extracellular] + L-Phenylalanine [cytoplasm_Myeloma] + L-Proline [extracellular] <=> Sodium [cytoplasm_Myeloma] + L-Phenylalanine [extracellular] + L-Proline [cytoplasm_Myeloma]. M_r1828, no gene assigned.
- Sodium [extracellular] + L-Phenylalanine [cytoplasm_Myeloma] + L-Valine [extracellular] <=> Sodium [cytoplasm_Myeloma] + L-Phenylalanine [extracellular] + L-Valine [cytoplasm_Myeloma]. M_r1858, no gene assigned.
- Sodium [extracellular] + L-Phenylalanine [cytoplasm_Myeloma] + L-Threonine [extracellular] <=> Sodium [cytoplasm_Myeloma] + L-Phenylalanine [extracellular] + L-Threonine [cytoplasm_Myeloma]. M_r1873, no gene assigned.
- 3-Methylhistidine [extracellular] + L-Phenylalanine [cytoplasm_Myeloma] <=> 3-Methylhistidine [cytoplasm_Myeloma] + L-Phenylalanine [extracellular]. M_3MHISt3, no gene assigned.

Subsystem: Transport